A KEGG organism pathway
Organism: Mycoplasma mycoides subsp. mycoides izsam_mm5713 (Prokaryotes > Bacteria > Mycoplasmatota > Mycoplasma)
The steps and any description are KEGG's general ones. This genome's genes are matched to them by orthology.

Reaction sequence 1:
1) alpha-D-Glucose => alpha-D-Glucose 6-phosphate. ATP + alpha-D-Glucose <=> ADP + alpha-D-Glucose 6-phosphate (R01786, EC 2.7.1.2). Catalysed by glucokinase: glcK_1 (mycmycITA_00908), glcK_2 (mycmycITA_00920), glcK_3 (mycmycITA_00927).
2) alpha-D-Glucose 6-phosphate => D-Glucose 1-phosphate. D-Glucose 1-phosphate <=> alpha-D-Glucose 6-phosphate (R00959, EC 5.4.2.2). Catalysed by phosphoglucomutase: pgcA (mycmycITA_00869).
3) D-Glucose 1-phosphate => UDP-glucose. UTP + D-Glucose 1-phosphate <=> Diphosphate + UDP-glucose (R00289, EC 2.7.7.9). Catalysed by UTP--glucose-1-phosphate uridylyltransferase: galU_1 (mycmycITA_00112), galU_3 (mycmycITA_00117), galU_5 (mycmycITA_00122), galU_6 (mycmycITA_01044).

Reaction sequence 2:
1) UDP-glucose <=> UDP-alpha-D-galactose (R00291, EC 5.1.3.2). Catalysed by UDP-glucose 4-epimerase: galE_1 (mycmycITA_01025), galE_2 (mycmycITA_01031), galE_4 (mycmycITA_01039).
2) UDP-alpha-D-galactose <=> UDP-alpha-D-galactofuranose (R00505, EC 5.4.99.9). Catalysed by UDP-galactopyranose mutase: glf_1 (mycmycITA_01024), glf_2 (mycmycITA_01030), glf_3 (mycmycITA_01037).

Further reactions:
- D-Fructose 6-phosphate <=> D-Mannose 6-phosphate. D-Mannose 6-phosphate <=> D-Fructose 6-phosphate (R00772, EC 5.3.1.8). Catalysed by mannose-6-phosphate isomerase: yvyI (mycmycITA_00533).
- alpha-D-Glucose 6-phosphate <=> D-Fructose 6-phosphate (R13199, EC 5.3.1.9). Catalysed by glucose-6-phosphate isomerase: pgi (mycmycITA_00543).
- UDP-L-arabinose <=> UDP-L-arabinofuranose (R09009, EC 5.4.99.9). Catalysed by UDP-galactopyranose mutase: glf_1, glf_2, glf_3.

This pathway is Biosynthesis of nucleotide sugars - Mycoplasma mycoides subsp. mycoides izsam_mm5713.
KEGG pathway mmyi01250
Class: Pathway map

Modules complete in this genome:
- UDP-Glc biosynthesis, Glc => UDP-Glc (M00549)
- UDP-Galf biosynthesis, UDP-Glc => UDP-Galf (M01004)
